Purine and Pyrimidine Biosynthesis in Saccharomyces cerevisiae S288C
Subsystem of cerevisiaeMod3 (notblank/Sacaromises-B-and-C), a genome-scale metabolic model of Saccharomyces cerevisiae S288C. It holds 29 reactions and 31 genes.
The model file names no subsystems; reactions are grouped by the subsystem or pathway that their identifiers have in BiGG, VMH, KEGG or MetaCyc, so a group may be only a fragment of its pathway.

1. Aspartate carbamoyltransferase, EC 2.1.3.2
   L-Aspartate + Carbamoyl phosphate → N-Carbamoyl-L-aspartate + H+ + Phosphate  (cytosol)
   Genes: URA2

2. Dihydroorotase, EC 3.5.2.3
   (S)-Dihydroorotate + H2O ⇌ N-Carbamoyl-L-aspartate + H+  (cytosol)
   Genes: URA4 or URA2

3. ATP adenylyltransferase, EC 2.7.7.53
   ADP + ATP + H+ → P1,P4-Bis(5'-adenosyl) tetraphosphate + Phosphate  (cytosol)
   Genes: APA2

4. ATP adenylyltransferase
   ADP + GTP + H+ → P1 5 adenosyl P4 5 guanosyl tetraphosphate + Phosphate  (cytosol)
   Genes: APA1

5. ATP adenylyltransferase, EC 2.7.7.53
   GDP + GTP + H+ → P1,P4-Bis(5'-guanosyl) tetraphosphate + Phosphate  (cytosol)
   Genes: APA1

6. CTP synthase (glutamine), EC 6.3.4.2
   ATP + L-Glutamine + H2O + UTP → ADP + CTP + L-Glutamate + 2 H+ + Phosphate  (cytosol)
   Genes: URA7 or URA8

7. Dihydoorotic acid  ubiquinone 6   irreversible, EC 1.3.3.1
   (S)-Dihydroorotate [cytosol] + Ubiquinone 6 [mitochondria] → Orotate [cytosol] + Ubiquinol 6 [mitochondria]
   Genes: URA1

8. Orotate phosphoribosyltransferase, EC 2.4.2.10
   Orotidine 5'-phosphate + Diphosphate ⇌ Orotate + 5-Phospho-alpha-D-ribose 1-diphosphate  (cytosol)
   Genes: URA5 or URA10

9. Glutamine phosphoribosyldiphosphate amidotransferase, EC 2.4.2.14
   L-Glutamine + H2O + 5-Phospho-alpha-D-ribose 1-diphosphate → L-Glutamate + Diphosphate + 5-Phospho-beta-D-ribosylamine  (cytosol)
   Genes: ADE4

10. Phosphoribosylglycinamide synthase, EC 6.3.4.13
   ATP + Glycine + 5-Phospho-beta-D-ribosylamine ⇌ ADP + N1-(5-Phospho-D-ribosyl)glycinamide + H+ + Phosphate  (cytosol)
   Genes: ADE57

11. Phosphoribosylglycinamide formyltransferase, EC 2.1.2.2
   10-Formyltetrahydrofolate + N1-(5-Phospho-D-ribosyl)glycinamide → N2-Formyl-N1-(5-phospho-D-ribosyl)glycinamide + H+ + 5,6,7,8-Tetrahydrofolate  (cytosol)
   Genes: ADE8

12. Phosphoribosylformylglycinamidine synthase, EC 6.3.5.3
   ATP + N2-Formyl-N1-(5-phospho-D-ribosyl)glycinamide + L-Glutamine + H2O → ADP + 2-(Formamido)-N1-(5-phospho-D-ribosyl)acetamidine + L-Glutamate + H+ + Phosphate  (cytosol)
   Genes: ADE6

13. Phosphoribosylaminoimidazole synthase, EC 6.3.3.1
   ATP + 2-(Formamido)-N1-(5-phospho-D-ribosyl)acetamidine → ADP + 5-amino-1-(5-phospho-D-ribosyl)imidazole + 2 H+ + Phosphate  (cytosol)
   Genes: ADE57

14. Phosphoribosylaminoimidazolecarboxamide formyltransferase, EC 2.1.2.3
   10-Formyltetrahydrofolate + 5-Amino-1-(5-Phospho-D-ribosyl)imidazole-4-carboxamide ⇌ 5-Formamido-1-(5-phospho-D-ribosyl)imidazole-4-carboxamide + 5,6,7,8-Tetrahydrofolate  (cytosol)
   Genes: ADE16 or ADE17

15. IMP cyclohydrolase, EC 2.1.2.3, 3.5.4.10
   H2O + IMP ⇌ 5-Formamido-1-(5-phospho-D-ribosyl)imidazole-4-carboxamide  (cytosol)
   Genes: ADE16 or ADE17

16. Dihydoorotic acid dehydrogenase  irreversible, EC 1.3.99.11
   (S)-Dihydroorotate + O2 → Hydrogen peroxide + Orotate  (cytosol)
   Genes: URA1

17. Orotidine-5'-phosphate decarboxylase, EC 4.1.1.23
   H+ + Orotidine 5'-phosphate → CO2 + UMP  (cytosol)
   Genes: URA3

18. 3  5  cyclic nucleotide phosphodiesterase, EC 3.1.4.17
   3 5 Cyclic dAMP + H2O → DAMP + H+  (cytosol)
   Genes: PDE2

19. 3  5  cyclic nucleotide phosphodiesterase
   3 5 Cyclic IMP + H2O → H+ + IMP  (cytosol)
   Genes: PDE2

20. Adenylosuccinate synthase, EC 6.3.4.4
   L-Aspartate + GTP + IMP → N6-(1,2-Dicarboxyethyl)-AMP + GDP + 2 H+ + Phosphate  (cytosol)
   Genes: ADE12

21. Adenylsuccinate lyase, EC 4.3.2.2
   N6-(1,2-Dicarboxyethyl)-AMP ⇌ AMP + Fumarate  (cytosol)
   Genes: ADE13

22. Adenylosuccinate lyase, EC 4.3.2.2
   (S)-2-[5-Amino-1-(5-phospho-D-ribosyl)imidazole-4-carboxamido]succinate ⇌ 5-Amino-1-(5-Phospho-D-ribosyl)imidazole-4-carboxamide + Fumarate  (cytosol)
   Genes: ADE13

23. Fumarate dependent DHORD, EC 1.3.98.1
   (S)-Dihydroorotate + Fumarate → Orotate + Succinate  (cytosol)
   Genes: URA1

24. IMP dehydrogenase, EC 1.1.1.205
   H2O + IMP + NAD+ → H+ + NADH + Xanthosine 5'-phosphate  (cytosol)
   Genes: IMD2 or IMD3 or YAR075W or IMD4 or YAR073W

25. GMP synthase, EC 6.3.5.2
   ATP + L-Glutamine + H2O + Xanthosine 5'-phosphate → AMP + L-Glutamate + GMP + 2 H+ + Diphosphate  (cytosol)
   Genes: GUA1

26. Guanylate kinase  GMPdATP, EC 2.7.4.8
   DATP + GMP ⇌ DADP + GDP  (cytosol)
   Genes: GUK1

27. 3  5  cyclic nucleotide phosphodiesterase
   3 5 Cyclic CMP + H2O → CMP + H+  (cytosol)
   Genes: PDE2

28. Phosphoribosylaminoimidazolesuccinocarboxamide synthase, EC 6.3.2.6
   5-amino-1-(5-phospho-D-ribosyl)imidazole-4-carboxylate + L-Aspartate + ATP ⇌ (S)-2-[5-Amino-1-(5-phospho-D-ribosyl)imidazole-4-carboxamido]succinate + ADP + H+ + Phosphate  (cytosol)
   Genes: ADE1

29. YUMP synthetase
   Alpha-D-Ribose 5-phosphate + Uracil ⇌ H2O + Pseudouridine 5 phosphate  (cytosol)
   Genes: DEG1 or PUS1 or PUS2 or PUS4

Genes: ADE13, ADE12, ADE16, ADE17, URA2, APA2, APA1, URA7, URA8, URA1, URA4, ADE8, GUK1, ADE4, GUA1, IMD2, IMD3, YAR075W, IMD4, YAR073W, URA3, URA5, URA10, PDE2, ADE57, ADE1, ADE6, DEG1, PUS1, PUS2, PUS4